AGORA2 Neisseria flavescens SK114: Vitamin B12 metabolism
Organism: Neisseria flavescens SK114
13 reactions and 7 genes.
Reactions are grouped by the subsystem they have in other AGORA2 strains.

reaction | equation | compartment | EC | gene rule | PMID
CBIAT: Cobinamide adenyltransferase | ATP + Cobinamide + H+ <-> Adenosyl cobinamide + triphosphate(5-) | cytoplasm | 2.5.1.17 | g.2606.peg.987 | -
ADOCBIK: Adenosyl cobinamide kinase | Adenosyl cobinamide + ATP -> Adenosyl cobinamide phosphate + ADP + H+ | cytoplasm | 2.7.1.156 | - | -
ACBIPGT: Adenosyl cobinamide phosphate guanyltransferase | Adenosyl cobinamide phosphate + GTP + H+ -> Adenosine-GDP-cobinamide + Diphosphate | cytoplasm | 2.7.1.156 | - | -
ADOCBLS: Adenosylcobalamin 5-phosphate synthase | Adenosine-GDP-cobinamide + N1-(alpha-D-ribosyl)-5,6-dimethylbenzimidazole -> Adenosylcobalamin + GMP + H+ | cytoplasm | 3.1.3.73 | - | -
CPPPGO2: Oxygen Independent coproporphyrinogen-III oxidase | 2 S-Adenosyl-L-methionine + Coproporphyrinogen III -> 2 CO2 + 2 5-Deoxyadenosine + 2 L-methionine + Protoporphyrinogen IX | cytoplasm | 1.3.99.22 | g.2606.peg.1843 | -
CYRDAR: cob(II)yrinic acid a,c-diamide reductase | 2 Cob(II)yrinate a,c diamide + NADH -> 2 Cob(I)yrinate a,c diamide + H+ + NAD+ | cytoplasm | 1.16.8.1 | 596320.3.peg.1086 | -
CYRDAAT: cob(I)yrinic acid a,c-diamide adenosyltransferase | ATP + Cob(I)yrinate a,c diamide + H+ -> Adenosyl cobyrinate diamide + triphosphate(5-) | cytoplasm | 2.5.1.17 | 596320.3.1086_29.peg | -
RZ5PP: alpha-ribazole 5-phosphate phosphatase | N1-(5-Phospho-alpha-D-ribosyl)-5,6-dimethylbenzimidazole + H2O -> phosphate + N1-(alpha-D-ribosyl)-5,6-dimethylbenzimidazole | cytoplasm | 3.1.3.- | - | -
UPP3MT3: S adenosyl L methionine uroporphyrinogen III C methyltransferase | S-Adenosyl-L-methionine + Uroporphyrinogen III <-> S-Adenosyl-L-homocysteine + H+ + Precorrin 1 | cytoplasm | - | g.2606.peg.1791 | -
P1CM: S adenosyl L methionine precorrin 1 C methyltransferase | S-Adenosyl-L-methionine + Precorrin 1 <-> S-Adenosyl-L-homocysteine + dihydrosirohydrochlorin | cytoplasm | - | g.2606.peg.1791 | -
SHCHCC: sirohydrochlorin cobaltochelatase | Co2+ + dihydrosirohydrochlorin -> cobalt-precorrin 2 + 3 H+ | cytoplasm | 4.99.1.3 | 596320.3.peg.508 | -
SHCHD2: sirohydrochlorin dehydrogenase (NAD) | dihydrosirohydrochlorin + NAD+ -> H+ + NADH + sirohydrochlorin | cytoplasm | 1.3.1.76, 2.1.1.107 | 596320.3.508_1_2.peg or 596320.3.508_1_2.peg | -
SHCHF: sirohydrochlorin ferrochelatase | Fe2+ + sirohydrochlorin -> 3 H+ + Siroheme | cytoplasm | 2.1.1.107, 1.3.1.76, 4.99.1.4 | g.2606.peg.1791 | -

Genes: g.2606.peg.987, g.2606.peg.1843, 596320.3.1086_29.peg, 596320.3.peg.1086, g.2606.peg.1791, 596320.3.peg.508, 596320.3.508_1_2.peg